Exchange/demand reaction in Clostridium clariflavum DSM 19732
Subsystem of AGORA 1.03 Clostridium clariflavum DSM 19732, a genome-scale metabolic model of Clostridium clariflavum DSM 19732. It holds 142 reactions and 118 genes.

1. Demand for ATP, Cytosolic
   ATP + Water -> ADP + proton + hydrogenphosphate  (cytosol)
   Genes: g.27460.CDS.3958

2. DNA replication
   -> DNA replication  (cytosol)
   Genes: (g.27460.CDS.2769 or g.27460.CDS.4107) and (g.27460.CDS.274 or g.27460.CDS.2806) and g.27460.CDS.2411 and g.27460.CDS.3740 and unknown gene and g.27460.CDS.358 and g.27460.CDS.4280 and (g.27460.CDS.3302 or g.27460.CDS.275) and g.27460.CDS.2133 and g.27460.CDS.2084 and (g.27460.CDS.2903 or g.27460.CDS.1671) and g.27460.CDS.241 and g.27460.CDS.492 and g.27460.CDS.2393 and g.27460.CDS.1462 and g.27460.CDS.4399 and g.27460.CDS.187 and unknown gene and g.27460.CDS.909 and g.27460.CDS.3853 and g.27460.CDS.1639 and g.27460.CDS.4069 and (g.27460.CDS.2474 or g.27460.CDS.2250)

3. Protein biosynthesis
   -> Protein biosynthesis  (cytosol)
   Genes: g.27460.CDS.1808 and g.27460.CDS.824 and g.27460.CDS.4122 and g.27460.CDS.4278 and g.27460.CDS.2778 and g.27460.CDS.256 and g.27460.CDS.2170 and g.27460.CDS.1975 and g.27460.CDS.3345 and g.27460.CDS.118 and g.27460.CDS.915 and g.27460.CDS.1801 and g.27460.CDS.4238 and unknown gene and g.27460.CDS.4170 and g.27460.CDS.1729 and g.27460.CDS.10 and g.27460.CDS.979 and g.27460.CDS.2085 and g.27460.CDS.4058 and g.27460.CDS.4193 and g.27460.CDS.4127 and g.27460.CDS.4277 and g.27460.CDS.4327 and g.27460.CDS.1749 and g.27460.CDS.2832 and g.27460.CDS.1997 and g.27460.CDS.4171 and g.27460.CDS.1733 and g.27460.CDS.4034 and (g.27460.CDS.4360 or g.27460.CDS.2086) and g.27460.CDS.4352 and g.27460.CDS.4217 and g.27460.CDS.4245 and g.27460.CDS.4101 and g.27460.CDS.245 and g.27460.CDS.2548 and g.27460.CDS.1641 and g.27460.CDS.4100 and g.27460.CDS.4120 and g.27460.CDS.4372 and g.27460.CDS.4310 and g.27460.CDS.4409 and g.27460.CDS.4286 and g.27460.CDS.2966 and g.27460.CDS.2746 and g.27460.CDS.2841 and g.27460.CDS.634 and g.27460.CDS.1271 and g.27460.CDS.1608 and g.27460.CDS.1569 and g.27460.CDS.2254 and g.27460.CDS.484 and g.27460.CDS.4157 and g.27460.CDS.2365 and g.27460.CDS.1743 and g.27460.CDS.4177 and g.27460.CDS.4042 and g.27460.CDS.4253 and g.27460.CDS.2030 and g.27460.CDS.4009 and g.27460.CDS.4037 and (g.27460.CDS.4070 or g.27460.CDS.1060) and unknown gene and g.27460.CDS.1256 and g.27460.CDS.3531 and g.27460.CDS.4289 and unknown gene and g.27460.CDS.4024 and g.27460.CDS.4003 and g.27460.CDS.4294 and g.27460.CDS.4243 and g.27460.CDS.916 and g.27460.CDS.838 and g.27460.CDS.4271 and g.27460.CDS.4367 and g.27460.CDS.4080

4. RNA transcription
   -> RNA transcription  (cytosol)
   Genes: g.27460.CDS.1548 and g.27460.CDS.1654 and g.27460.CDS.4404 and g.27460.CDS.166 and g.27460.CDS.2853 and g.27460.CDS.2835 and g.27460.CDS.4150 and (g.27460.CDS.494 or g.27460.CDS.2223 or g.27460.CDS.4077) and g.27460.CDS.622 and g.27460.CDS.4111 and g.27460.CDS.1630 and g.27460.CDS.2279 and g.27460.CDS.2747

Boundary reactions, cytosol, both ways: 4,5-dihydroxy-2,3-pentanedione; Produced biomass; Peptidoglycan polymer (n-1 subunits).

Boundary reactions, cytosol, leaves the system: L-homocysteine.

Boundary reactions, extracellular space, both ways: 1,2-Diacyl-sn-glycerol (dioctadecanoyl, n-C18:0); meso-2,6-Diaminoheptanedioate; 2-Oxobutanoate; L-cysteate(1-); acetate; acetaldehyde; N-acetyl-D-glucosamine; Adenine; Adenosylcobalamin; L-alanine; L-alanyl-L-aspartate; L-alanyl-L-glutamine; L-alanyl-L-glutamate; L-alanylglycine; L-alanyl-L-histidine; L-alanyl-L-leucine; L-alanyl-L-threonine; AMP; L-arabinose; Arabinotriose; Arbutin; L-asparagine; L-aspartate(1-); Biotin; butanesulfonate; calcium(2+); Cob(I)alamin; Cob(II)alamin; Cadmium; cellobiose; L-cysteinylglycine; chorismate; Chloride; carbon dioxide; Co2+; chromate; cytosine; Cu2+; L-cysteine; Cytidine; 2-deoxyadenosine; Deoxycytidine; Deoxyguanosine; 2-deoxy-D-ribose; ethanesulfonate; ethanol; Fe2+; Fe3+; Folate; Formate; D-Fructose; galactitol; D-Glucosamine; glycolaldehyde; D-glucose; L-glutamine; L-glutamate(1-); Glycine; Glycyl-L-asparagine; Glycyl-L-aspartate; Glycerol; Gly-Cys; Glycyl-L-glutamine; Glycyl-L-glutamate; Glycylleucine; Glycyl-L-methionine; Glycylphenylalanine; Glycylproline; Glycyl-L-tyrosine; Reduced glutathione; Guanine; proton; Hydrogen; Water; Hydrogen sulfide; hexanesulfonate; Hg2+; L-histidine; Hypoxanthine; L-isoleucine; Indole; Isethionic acid; potassium; (S)-lactate; L-leucine; L-lysinium(1+); Maltose; D-Mannose; D-Methionine; L-methionine; L-methionyl-L-alanine; L-methionine-R-sulfoxide; L-Methionine Sulfoxide; magnesium; Mn2+; D-Mannitol; 3-(n-Morpholino)Propanesulfonic Acid; Menaquinone 8; methanesulfonate; Nitrogen; Nicotinate; Ammonium; NMN; O2; Ornithine; Lead; L-phenylalanine; Protoheme; hydrogenphosphate; propionate; Diphosphate; L-proline; Putrescine; D-ribose; Riboflavin; Salicin; D-glucitol; L-serine; Siroheme; sulfate; Spermidine; Succinate; Sucrose; sulfoacetate; Taurine; Thiamin; L-threonine; Thymidine; Trehalose; thiosulfate(2-); L-tyrosine; uracil; L-valine; Zinc.